Pentose and glucuronate interconversions in uncultured Eubacterium sp.
Subsystem of 165185.0 (lanl/friendlyNets), a genome-scale metabolic model of uncultured Eubacterium sp.. It holds 3 reactions and 4 genes.
The model file names no subsystems; reactions are grouped by the subsystem or pathway that their identifiers have in BiGG, VMH, KEGG or MetaCyc, so a group may be only a fragment of its pathway.

reaction | equation | compartment | EC | gene rule | PMID
ATP:D-xylulose 5-phosphotransferase | D-Lyxulose + ATP → D-Xylulose5-phosphate + ADP + H+ | cytosol | 2.7.1.17 | SCJ35018.1 or SCJ89339.1 | -
L-ribulose-5-phosphate 4-epimerase | L-ribulose-5-phosphate ⇌ D-Xylulose5-phosphate | cytosol | 5.1.3.4 | SCJ80433.1 | -
2-Dehydro-3-deoxy-D-gluconate:NAD+ 5-oxidoreductase | 2-keto-3-deoxygluconate + NAD ⇌ 2,5-Diketo-3-deoxy-D-gluconate + NADH + H+ | cytosol | 1.1.1.125, 1.1.1.127 | SCJ96226.1 | -

Genes: SCJ35018.1, SCJ89339.1, SCJ80433.1, SCJ96226.1